Metabolic pathways - Thermococcus litoralis (part 2 of 3)
KEGG pathway tlt01100
Organism: Thermococcus litoralis (Prokaryotes > Archaea > Methanobacteriota > Thermococcus)
Projected from a reference pathway through KEGG orthologs, so not all of it need apply to this organism.

## De novo purine biosynthesis, PRPP + glutamine => IMP (module M00048, partly present)
Step 10: 1-(5'-Phosphoribosyl)-5-amino-4-imidazolecarboxamide <=> 1-(5'-Phosphoribosyl)-5-formamido-4-imidazolecarboxamide. Formate + ATP + 1-(5'-Phosphoribosyl)-5-amino-4-imidazolecarboxamide <=> ADP + Orthophosphate + 1-(5'-Phosphoribosyl)-5-formamido-4-imidazolecarboxamide (R06975, EC 6.3.4.23). Catalysed by 5-formaminoimidazole-4-carboxamide-1-(beta)-D-ribofuranosyl 5'-monophosphate synthetase: OCC_05274, OCC_06571, OCC_06656.
Step 11: 1-(5'-Phosphoribosyl)-5-formamido-4-imidazolecarboxamide <=> IMP. IMP + H2O <=> 1-(5'-Phosphoribosyl)-5-formamido-4-imidazolecarboxamide (R01127, EC 3.5.4.10). Catalysed by IMP cyclohydrolase: OCC_06576.

## Deoxyribonucleotide biosynthesis, ADP/GDP/CDP/UDP => dATP/dGTP/dCTP/dUTP (module M00053, partly present)
Step 1: ADP <=> dADP. dADP + Thioredoxin disulfide + H2O <=> Thioredoxin + ADP (R02017, EC 1.17.4.1). Catalysed by ribonucleoside-diphosphate reductase alpha chain: OCC_00627.
Step 2: dADP <=> dATP. ATP + dADP <=> ADP + dATP (R01137, EC 2.7.4.6). Catalysed by nucleoside-diphosphate kinase: OCC_05169.
Step 3: New starting compound: GDP <=> dGDP. dGDP + Thioredoxin disulfide + H2O <=> GDP + Thioredoxin (R02019, EC 1.17.4.1). Catalysed by ribonucleoside-diphosphate reductase alpha chain: OCC_00627.
Step 4: dGDP <=> dGTP. ATP + dGDP <=> ADP + dGTP (R01857, EC 2.7.4.6). Catalysed by nucleoside-diphosphate kinase: OCC_05169.
Step 5: New starting compound: CDP <=> dCDP. dCDP + Thioredoxin disulfide + H2O <=> Thioredoxin + CDP (R02024, EC 1.17.4.1). Catalysed by ribonucleoside-diphosphate reductase alpha chain: OCC_00627.
Step 6: dCDP <=> dCTP. ATP + dCDP <=> ADP + dCTP (R02326, EC 2.7.4.6). Catalysed by nucleoside-diphosphate kinase: OCC_05169.
Step 7: New starting compound: UDP <=> dUDP. dUDP + Thioredoxin disulfide + H2O <=> Thioredoxin + UDP (R02018, EC 1.17.4.1). Catalysed by ribonucleoside-diphosphate reductase alpha chain: OCC_00627.
Step 8: dUDP <=> dUTP. ATP + dUDP <=> ADP + dUTP (R02331, EC 2.7.4.6). Catalysed by nucleoside-diphosphate kinase: OCC_05169.

## Riboflavin biosynthesis, plants and bacteria, GTP => riboflavin/FMN/FAD (module M00125, partly present)
Step 1: GTP <=> 2,5-Diamino-6-(5-phospho-D-ribosylamino)pyrimidin-4(3H)-one. GTP + 4 H2O <=> Formate + 2,5-Diamino-6-(5-phospho-D-ribosylamino)pyrimidin-4(3H)-one + 2 Orthophosphate (R00425, EC 3.5.4.25). Catalysed by 3,4-dihydroxy 2-butanone 4-phosphate synthase / GTP cyclohydrolase II: OCC_06586.
Step 2: 2,5-Diamino-6-(5-phospho-D-ribosylamino)pyrimidin-4(3H)-one <=> 5-Amino-6-(5'-phosphoribosylamino)uracil. 2,5-Diamino-6-(5-phospho-D-ribosylamino)pyrimidin-4(3H)-one + H2O <=> 5-Amino-6-(5'-phosphoribosylamino)uracil + Ammonia (R03459, EC 3.5.4.26). Catalysed by diaminohydroxyphosphoribosylaminopyrimidine deaminase / 5-amino-6-(5-phosphoribosylamino)uracil reductase: OCC_06596.
Step 3: 5-Amino-6-(5'-phosphoribosylamino)uracil <=> 5-Amino-6-(5'-phospho-D-ribitylamino)uracil. 5-Amino-6-(5'-phospho-D-ribitylamino)uracil + NADP+ <=> 5-Amino-6-(5'-phosphoribosylamino)uracil + NADPH + H+ (R03458, EC 1.1.1.193). Catalysed by diaminohydroxyphosphoribosylaminopyrimidine deaminase / 5-amino-6-(5-phosphoribosylamino)uracil reductase: OCC_06596.
Step 4: 5-Amino-6-(5'-phospho-D-ribitylamino)uracil <=> 5-Amino-6-(1-D-ribitylamino)uracil. Reaction R07280. No gene is listed for this step.
Step 5: New starting compound: D-Ribulose 5-phosphate <=> L-3,4-Dihydroxybutan-2-one 4-phosphate. D-Ribulose 5-phosphate <=> L-3,4-Dihydroxybutan-2-one 4-phosphate + Formate (R07281, EC 4.1.99.12). Catalysed by 3,4-dihydroxy 2-butanone 4-phosphate synthase / GTP cyclohydrolase II: OCC_06586.
Step 6: 5-Amino-6-(1-D-ribitylamino)uracil + L-3,4-Dihydroxybutan-2-one 4-phosphate <=> 6,7-Dimethyl-8-(D-ribityl)lumazine. 5-Amino-6-(1-D-ribitylamino)uracil + L-3,4-Dihydroxybutan-2-one 4-phosphate <=> 6,7-Dimethyl-8-(D-ribityl)lumazine + 2 H2O + Orthophosphate (R04457, EC 2.5.1.78). Catalysed by 6,7-dimethyl-8-ribityllumazine synthase: ribH (OCC_06581).
Step 7: 6,7-Dimethyl-8-(D-ribityl)lumazine <=> Riboflavin. 2 6,7-Dimethyl-8-(D-ribityl)lumazine <=> Riboflavin + 5-Amino-6-(1-D-ribitylamino)uracil (R00066, EC 2.5.1.9). Catalysed by riboflavin synthase: OCC_06591.
Step 8: Riboflavin <=> FMN. Reaction R00549. No gene is listed for this step.
Step 9: FMN <=> FAD. ATP + FMN <=> Diphosphate + FAD (R00161, EC 2.7.7.2). Catalysed by FAD synthetase: OCC_08859.

## Cobalamin biosynthesis, cobyrinate a,c-diamide => cobalamin (module M00122, partly present)
Step 1: Cob(II)yrinate a,c diamide <=> Adenosyl cobyrinate a,c diamide. 2 ATP + 2 Cob(II)yrinate a,c diamide + [Reduced NADPH---hemoprotein reductase] <=> 2 Triphosphate + 2 Adenosyl cobyrinate a,c diamide + [Oxidized NADPH---hemoprotein reductase] (R12184, EC 2.5.1.17). Catalysed by cob(I)alamin adenosyltransferase: OCC_05144; cob(I)alamin adenosyltransferase: OCC_00982.
Step 2: Adenosyl cobyrinate a,c diamide <=> Adenosyl cobyrinate hexaamide. Adenosyl cobyrinate a,c diamide + 4 L-Glutamine + 4 ATP + 4 H2O <=> Adenosyl cobyrinate hexaamide + 4 L-Glutamate + 4 Orthophosphate + 4 ADP (R05225, EC 6.3.5.10). Catalysed by adenosylcobyric acid synthase: OCC_11934.
Step 3: Adenosyl cobyrinate hexaamide <=> Adenosyl cobinamide. ATP + Adenosyl cobyrinate hexaamide + (R)-1-Aminopropan-2-ol <=> ADP + Orthophosphate + Adenosyl cobinamide (R07302, EC 6.3.1.10). Catalysed by adenosylcobinamide-phosphate synthase: OCC_11979.
Step 4: Adenosyl cobinamide <=> Adenosyl cobinamide phosphate. Reaction R05221 or R06558. No gene is listed for this step.
  Alternative to steps 3-4: Adenosyl cobyrinate hexaamide <=> Adenosyl cobinamide phosphate. Adenosyl cobyrinate hexaamide + D-1-Aminopropan-2-ol O-phosphate + ATP <=> Adenosyl cobinamide phosphate + ADP + Orthophosphate (R06529, EC 6.3.1.10). Catalysed by adenosylcobinamide-phosphate synthase: OCC_11979.
Step 5: Adenosyl cobinamide phosphate <=> Adenosine-GDP-cobinamide. Adenosyl cobinamide phosphate + GTP <=> Adenosine-GDP-cobinamide + Diphosphate (R05222, EC 2.7.7.62). Catalysed by adenosylcobinamide-phosphate guanylyltransferase: OCC_11939.
Step 6: New starting compound: Dimethylbenzimidazole <=> N1-(5-Phospho-alpha-D-ribosyl)-5,6-dimethylbenzimidazole. Reaction R04148. No gene is listed for this step.
Step 7: N1-(5-Phospho-alpha-D-ribosyl)-5,6-dimethylbenzimidazole <=> alpha-Ribazole. Reaction R04594. No gene is listed for this step.
Step 8: Adenosine-GDP-cobinamide + alpha-Ribazole <=> Cobamide coenzyme. Cobamide coenzyme + GMP <=> Adenosine-GDP-cobinamide + alpha-Ribazole (R05223, EC 2.7.8.26). Catalysed by adenosylcobinamide-GDP ribazoletransferase: OCC_11954.

## De novo pyrimidine biosynthesis, glutamine (+ PRPP) => UMP (module M00051, partly present)
Step 1: L-Glutamine <=> Carbamoyl phosphate. Reaction R00575. No gene is listed for this step.
Step 2: Carbamoyl phosphate <=> N-Carbamoyl-L-aspartate. Carbamoyl phosphate + L-Aspartate <=> Orthophosphate + N-Carbamoyl-L-aspartate (R01397, EC 2.1.3.2). Catalysed by aspartate carbamoyltransferase catalytic subunit: OCC_10018; aspartate carbamoyltransferase regulatory subunit: OCC_10013.
Step 3: N-Carbamoyl-L-aspartate <=> (S)-Dihydroorotate. (S)-Dihydroorotate + H2O <=> N-Carbamoyl-L-aspartate (R01993, EC 3.5.2.3). Catalysed by dihydroorotase: OCC_10008.
Step 4: (S)-Dihydroorotate <=> Orotate. (S)-Dihydroorotate + NAD+ <=> Orotate + H+ + NADH (R01869, EC 1.3.1.14). Catalysed by dihydroorotate dehydrogenase electron transfer subunit: OCC_10003; dihydroorotate dehydrogenase (NAD+) catalytic subunit: OCC_09998.
Step 5: Orotate + 5-Phospho-alpha-D-ribose 1-diphosphate <=> Orotidine 5'-phosphate. Orotidine 5'-phosphate + Diphosphate <=> Orotate + 5-Phospho-alpha-D-ribose 1-diphosphate (R01870, EC 2.4.2.10). Catalysed by orotate phosphoribosyltransferase: OCC_10023.
Step 6: Orotidine 5'-phosphate <=> UMP. Orotidine 5'-phosphate <=> UMP + CO2 (R00965, EC 4.1.1.23). Catalysed by orotidine-5'-phosphate decarboxylase: OCC_09993.

## NAD biosynthesis, aspartate => quinolinate => NAD (module M00115, partly present)
Step 1: L-Aspartate <=> Iminoaspartate. L-Aspartate + Oxygen <=> Iminoaspartate + Hydrogen peroxide (R00481, EC 1.4.3.16). Catalysed by L-aspartate oxidase: OCC_06611.
Step 2: Iminoaspartate <=> Quinolinate. Quinolinate + 2 H2O + Orthophosphate <=> Iminoaspartate + Glycerone phosphate (R04292, EC 2.5.1.72). Catalysed by quinolinate synthase: OCC_06606.
Step 3: Quinolinate <=> Nicotinate D-ribonucleotide. Nicotinate D-ribonucleotide + Diphosphate + CO2 <=> Quinolinate + 5-Phospho-alpha-D-ribose 1-diphosphate (R03348, EC 2.4.2.19). Catalysed by nicotinate-nucleotide pyrophosphorylase (carboxylating): OCC_06601.
Step 4: Nicotinate D-ribonucleotide <=> Deamino-NAD+. ATP + Nicotinate D-ribonucleotide <=> Diphosphate + Deamino-NAD+ (R03005, EC 2.7.7.1). Catalysed by nicotinamide-nucleotide adenylyltransferase: OCC_07636.
Step 5: Deamino-NAD+ <=> NAD+. ATP + Deamino-NAD+ + Ammonia <=> AMP + Diphosphate + NAD+ (R00189, EC 6.3.1.5). Catalysed by NAD+ synthase: OCC_12951.

## Pyrimidine deoxyribonucleotide biosynthesis, UDP => dTTP (module M00938, partly present)
Step 1: UDP <=> dUDP. Reaction R02018 (OCC_00627), as in step 7 of module M00053.
Step 2: dUDP <=> dUTP. Reaction R02331 (OCC_05169), as in step 8 of module M00053.
Step 3: dUTP <=> dUMP. Reaction R02100. No gene is listed for this step.
Step 4: dUMP <=> dTMP. 5,10-Methylenetetrahydrofolate + dUMP + NADPH + H+ <=> Tetrahydrofolate + dTMP + NADP+ (R06613, EC 2.1.1.148). Catalysed by thymidylate synthase (FAD): OCC_12019.
Step 5: dTMP <=> dTDP. ATP + dTMP <=> ADP + dTDP (R02094, EC 2.7.4.9). Catalysed by dTMP kinase: OCC_11557.
Step 6: dTDP <=> dTTP. ATP + dTDP <=> ADP + dTTP (R02093, EC 2.7.4.6). Catalysed by nucleoside-diphosphate kinase: OCC_05169.

## Guanine ribonucleotide biosynthesis, IMP => GDP,GTP (module M00050, partly present)
Step 1: IMP <=> Xanthosine 5'-phosphate. IMP + NAD+ + H2O <=> Xanthosine 5'-phosphate + NADH + H+ (R01130, EC 1.1.1.205). Catalysed by IMP dehydrogenase: OCC_01604.
Step 2: Xanthosine 5'-phosphate <=> GMP. ATP + Xanthosine 5'-phosphate + Ammonia <=> AMP + Diphosphate + GMP (R01230, EC 6.3.5.2). Catalysed by GMP synthase (glutamine-hydrolysing): OCC_01594, OCC_01599. Alternatively: ATP + Xanthosine 5'-phosphate + L-Glutamine + H2O <=> AMP + Diphosphate + GMP + L-Glutamate (R01231, EC 6.3.5.2). Catalysed by GMP synthase (glutamine-hydrolysing): OCC_01594, OCC_01599.
Step 3: GMP <=> GDP. Reaction R00332. No gene is listed for this step.
Step 4: GDP <=> GTP. ATP + GDP <=> ADP + GTP (R00330, EC 2.7.4.6). Catalysed by nucleoside-diphosphate kinase: OCC_05169.

## Glycine cleavage system (module M00621, partly present)
Step 1: Glycine + Lipoylprotein <=> [Protein]-S8-aminomethyldihydrolipoyllysine + CO2 (R03425, EC 1.4.4.2). Catalysed by glycine cleavage system P protein (glycine dehydrogenase) subunit 1: OCC_07124; glycine cleavage system P protein (glycine dehydrogenase) subunit 2: OCC_07119.
Step 2: [Protein]-S8-aminomethyldihydrolipoyllysine + Tetrahydrofolate <=> Dihydrolipoylprotein + 5,10-Methylenetetrahydrofolate + Ammonia (R04125, EC 2.1.2.10). Catalysed by glycine cleavage system T protein (aminomethyltransferase): OCC_02442.
Step 3: Dihydrolipoylprotein <=> Lipoylprotein. Reaction R03815. No gene is listed for this step.
Step 4: From the substrate of step 2: Glycine + Tetrahydrofolate <=> Ammonia + 5,10-Methylenetetrahydrofolate. Glycine + Tetrahydrofolate + NAD+ <=> 5,10-Methylenetetrahydrofolate + Ammonia + CO2 + NADH + H+ (R01221, EC 1.4.1.27). Catalysed by glycine cleavage system P protein (glycine dehydrogenase) subunit 1: OCC_07124; glycine cleavage system P protein (glycine dehydrogenase) subunit 2: OCC_07119; glycine cleavage system T protein (aminomethyltransferase): OCC_02442; glycine cleavage system H protein: OCC_09711.

## UDP-GalNAc biosynthesis, Fru-6P => UDP-GalNAc (module M01002, partly present)
Step 1: D-Fructose 6-phosphate <=> D-Glucosamine 6-phosphate. Reaction R00768 (OCC_09878), as in step 1 of module M00909.
Step 2: D-Glucosamine 6-phosphate <=> D-Galactosamine 6-phosphate. Reaction R12220. No gene is listed for this step.
Step 3: D-Galactosamine 6-phosphate <=> alpha-D-Galactosamine 1-phosphate. Reaction R12221. No gene is listed for this step.
Step 4: alpha-D-Galactosamine 1-phosphate <=> N-Acetyl-alpha-D-galactosamine 1-phosphate. Acetyl-CoA + alpha-D-Galactosamine 1-phosphate <=> CoA + N-Acetyl-alpha-D-galactosamine 1-phosphate (R12242, EC 2.3.1.276). Catalysed by UDP-N-acetylglucosamine diphosphorylase / glucose-1-phosphate thymidylyltransferase / UDP-N-acetylgalactosamine diphosphorylase / glucosamine-1-phosphate N-acetyltransferase / galactosamine-1-phosphate N-acetyltransferase: OCC_08739.
Step 5: N-Acetyl-alpha-D-galactosamine 1-phosphate <=> UDP-N-acetyl-D-galactosamine. UTP + N-Acetyl-alpha-D-galactosamine 1-phosphate <=> Diphosphate + UDP-N-acetyl-D-galactosamine (R10183, EC 2.7.7.83). Catalysed by UDP-N-acetylglucosamine diphosphorylase / glucose-1-phosphate thymidylyltransferase / UDP-N-acetylgalactosamine diphosphorylase / glucosamine-1-phosphate N-acetyltransferase / galactosamine-1-phosphate N-acetyltransferase: OCC_08739.

## Propanoyl-CoA metabolism, propanoyl-CoA => succinyl-CoA (module M00741, partly present)
Step 1: Propanoyl-CoA <=> (S)-Methylmalonyl-CoA. Reaction R01859. No gene is listed for this step.
Step 2: (S)-Methylmalonyl-CoA <=> (R)-Methylmalonyl-CoA. (R)-Methylmalonyl-CoA <=> (S)-Methylmalonyl-CoA (R02765, EC 5.1.99.1). Catalysed by methylmalonyl-CoA/ethylmalonyl-CoA epimerase: OCC_05394.
Step 3: (R)-Methylmalonyl-CoA <=> Succinyl-CoA (R00833, EC 5.4.99.2). Catalysed by methylmalonyl-CoA mutase, N-terminal domain: OCC_02277; methylmalonyl-CoA mutase, C-terminal domain: OCC_05384.

## Glycogen degradation, glycogen => glucose-6P (module M00855, partly present)
Step 1: Starch <=> D-Glucose 1-phosphate. Starch + Orthophosphate <=> Amylose + D-Glucose 1-phosphate (R02111, EC 2.4.1.1). Catalysed by glycogen phosphorylase: OCC_08779; 4-alpha-glucanotransferase: OCC_10078.
Step 2: D-Glucose 1-phosphate <=> D-Glucose 6-phosphate (R08639, EC 5.4.2.2). Catalysed by phosphomannomutase / phosphoglucomutase: OCC_09676.

## UDP-Xyl/L-Ara biosynthesis, UDP-Glc => UDP-Xyl => UDP-L-Ala (module M00997, partly present)
Step 1: UDP-glucose <=> UDP-glucuronate. UDP-glucose + H2O + 2 NAD+ <=> UDP-glucuronate + 2 NADH + 2 H+ (R00286, EC 1.1.1.22). Catalysed by UDPglucose 6-dehydrogenase: OCC_01454.
Step 2: UDP-glucuronate <=> UDP-D-xylose. UDP-glucuronate <=> UDP-D-xylose + CO2 (R01384, EC 4.1.1.35). Catalysed by UDP-glucuronate decarboxylase: OCC_01444.
Step 3: UDP-D-xylose <=> UDP-L-arabinose. Reaction R01473. No gene is listed for this step.

## Further reactions
  Acetoacetyl-[acp] <=> (3R)-3-Hydroxybutanoyl-[acyl-carrier protein]. (3R)-3-Hydroxybutanoyl-[acyl-carrier protein] + NADP+ <=> Acetoacetyl-[acp] + NADPH + H+ (R04533, EC 1.1.1.100). Catalysed by 3-oxoacyl-[acyl-carrier protein] reductase: OCC_02667, OCC_10905.
  3-Oxohexanoyl-[acp] <=> (3R)-3-Hydroxyhexanoyl-[acyl-carrier protein]. (3R)-3-Hydroxyhexanoyl-[acyl-carrier protein] + NADP+ <=> 3-Oxohexanoyl-[acp] + NADPH + H+ (R04953, EC 1.1.1.100). Catalysed by 3-oxoacyl-[acyl-carrier protein] reductase: OCC_02667, OCC_10905.
  3-Oxooctanoyl-[acp] <=> (3R)-3-Hydroxyoctanoyl-[acyl-carrier protein]. (3R)-3-Hydroxyoctanoyl-[acyl-carrier protein] + NADP+ <=> 3-Oxooctanoyl-[acp] + NADPH + H+ (R04536, EC 1.1.1.100). Catalysed by 3-oxoacyl-[acyl-carrier protein] reductase: OCC_02667, OCC_10905.
  3-Oxodecanoyl-[acp] <=> (3R)-3-Hydroxydecanoyl-[acyl-carrier protein]. (3R)-3-Hydroxydecanoyl-[acyl-carrier protein] + NADP+ <=> 3-Oxodecanoyl-[acp] + NADPH (R04534, EC 1.1.1.100). Catalysed by 3-oxoacyl-[acyl-carrier protein] reductase: OCC_02667, OCC_10905.
  3-Oxododecanoyl-[acp] <=> (3R)-3-Hydroxydodecanoyl-[acyl-carrier protein]. (3R)-3-Hydroxydodecanoyl-[acyl-carrier protein] + NADP+ <=> 3-Oxododecanoyl-[acp] + NADPH + H+ (R04964, EC 1.1.1.100). Catalysed by 3-oxoacyl-[acyl-carrier protein] reductase: OCC_02667, OCC_10905.
  3-Oxotetradecanoyl-[acp] <=> (3R)-3-Hydroxytetradecanoyl-[acyl-carrier protein]. (3R)-3-Hydroxytetradecanoyl-[acyl-carrier protein] + NADP+ <=> 3-Oxotetradecanoyl-[acp] + NADPH + H+ (R04566, EC 1.1.1.100). Catalysed by 3-oxoacyl-[acyl-carrier protein] reductase: OCC_02667, OCC_10905.
  3-Oxohexadecanoyl-[acp] <=> (3R)-3-Hydroxypalmitoyl-[acyl-carrier protein]. (3R)-3-Hydroxypalmitoyl-[acyl-carrier protein] + NADP+ <=> 3-Oxohexadecanoyl-[acp] + NADPH + H+ (R04543, EC 1.1.1.100). Catalysed by 3-oxoacyl-[acyl-carrier protein] reductase: OCC_02667, OCC_10905.
  3-Oxohexanoyl-CoA <=> Butanoyl-CoA + Acetyl-CoA. Acetyl-CoA + Butanoyl-CoA <=> CoA + 3-Oxohexanoyl-CoA (R01177, EC 2.3.1.9). Catalysed by acetyl-CoA C-acetyltransferase: OCC_11080.
  Fumarate <=> (S)-Malate. (S)-Malate <=> Fumarate + H2O (R01082, EC 4.2.1.2). Catalysed by fumarate hydratase subunit alpha: OCC_11212; fumarate hydratase subunit beta: OCC_11217.
  2-Hydroxymuconate <=> gamma-Oxalocrotonate (R03966, EC 5.3.2.6). Catalysed by 4-oxalocrotonate tautomerase: OCC_13221.
  2-Hydroxy-5-methyl-cis,cis-muconate <=> 2-Oxo-5-methyl-cis-muconate (R05389, EC 5.3.2.6). Catalysed by 4-oxalocrotonate tautomerase: OCC_13221.
  Dolichyl phosphate <=> N-Acetyl-D-glucosaminyldiphosphodolichol. UDP-N-acetyl-alpha-D-glucosamine + Dolichyl phosphate <=> UMP + N-Acetyl-D-glucosaminyldiphosphodolichol (R05969, EC 2.7.8.15). Catalysed by UDP-N-acetylglucosamine--dolichyl-phosphate N-acetylglucosaminephosphotransferase: OCC_06462.
  Acetyl-CoA <=> Pyruvate. 2 Reduced ferredoxin + Acetyl-CoA + CO2 + 2 H+ <=> 2 Oxidized ferredoxin + Pyruvate + CoA (R01196, EC 1.2.7.1, 1.2.7.11). Catalysed by pyruvate ferredoxin oxidoreductase alpha subunit: porA (OCC_07476); pyruvate ferredoxin oxidoreductase beta subunit: OCC_07471; pyruvate ferredoxin oxidoreductase delta subunit: porD (OCC_07481); 2-oxoglutarate/2-oxoacid ferredoxin oxidoreductase subunit alpha: OCC_04113, OCC_04128, OCC_12381; 2-oxoglutarate/2-oxoacid ferredoxin oxidoreductase subunit beta: OCC_04108, OCC_04123, OCC_12386; 2-oxoisovalerate/pyruvate ferredoxin oxidoreductase gamma subunit: OCC_07501.
  Pyruvate <=> Phosphoenolpyruvate. ATP + Pyruvate + H2O <=> AMP + Phosphoenolpyruvate + Orthophosphate (R00199, EC 2.7.9.2). Catalysed by pyruvate, water dikinase: OCC_09811.
  Phosphoenolpyruvate <=> Oxaloacetate. Orthophosphate + Oxaloacetate <=> H2O + Phosphoenolpyruvate + CO2 (R00345, EC 4.1.1.31). Catalysed by phosphoenolpyruvate carboxylase: OCC_02099.
  Pyruvate <=> Oxaloacetate. ATP + Pyruvate + HCO3- <=> ADP + Orthophosphate + Oxaloacetate (R00344, EC 6.4.1.1). Catalysed by pyruvate carboxylase subunit B: OCC_09596.
  Succinyl-CoA <=> 2-Oxoglutarate. 2 Reduced ferredoxin + Succinyl-CoA + CO2 + 2 H+ <=> 2 Oxidized ferredoxin + 2-Oxoglutarate + CoA (R01197, EC 1.2.7.11, 1.2.7.3). Catalysed by 2-oxoglutarate/2-oxoacid ferredoxin oxidoreductase subunit alpha: OCC_04113, OCC_04128, OCC_12381; 2-oxoglutarate/2-oxoacid ferredoxin oxidoreductase subunit beta: OCC_04108, OCC_04123, OCC_12386; 2-oxoglutarate ferredoxin oxidoreductase subunit delta: OCC_04133; 2-oxoglutarate ferredoxin oxidoreductase subunit gamma: OCC_04103, OCC_04118.
  (2S)-Ethylmalonyl-CoA <=> (2R)-Ethylmalonyl-CoA (R09979, EC 5.1.99.1). Catalysed by methylmalonyl-CoA/ethylmalonyl-CoA epimerase: OCC_05394.
  2-Oxoglutarate <=> L-Glutamate. L-Glutamate + NADP+ + H2O <=> 2-Oxoglutarate + Ammonia + NADPH + H+ (R00248, EC 1.4.1.13, 1.4.1.3). Catalysed by glutamate dehydrogenase (NAD(P)+): OCC_00135; glutamate synthase (NADPH) small chain: OCC_04098, OCC_07089, OCC_12321.
  7,8-Dihydroneopterin 3'-triphosphate <=> 7,8-Dihydroneopterin. 7,8-Dihydroneopterin 3'-triphosphate + 3 H2O <=> 7,8-Dihydroneopterin + 3 Orthophosphate (R04620, EC 3.1.3.1). Catalysed by alkaline phosphatase: OCC_10604.
  6-(Hydroxymethyl)-7,8-dihydropterin <=> 6-Hydroxymethyl-7,8-dihydropterin diphosphate. ATP + 6-(Hydroxymethyl)-7,8-dihydropterin <=> AMP + 6-Hydroxymethyl-7,8-dihydropterin diphosphate (R03503, EC 2.7.6.3). Catalysed by 2-amino-4-hydroxy-6-hydroxymethyldihydropteridine diphosphokinase: OCC_08185.
  6-(Hydroxymethyl)-7,8-dihydropterin <=> Dihydropteroate. 6-(Hydroxymethyl)-7,8-dihydropterin + 4-Aminobenzoate <=> Dihydropteroate + H2O (R03066, EC 2.5.1.15). Catalysed by dihydropteroate synthase: OCC_00272.
  6-Hydroxymethyl-7,8-dihydropterin diphosphate <=> Dihydropteroate. 6-Hydroxymethyl-7,8-dihydropterin diphosphate + 4-Aminobenzoate <=> Diphosphate + Dihydropteroate (R03067, EC 2.5.1.15). Catalysed by dihydropteroate synthase: OCC_00272.
  S-Methyl-5-thio-D-ribose 1-phosphate <=> S-Methyl-5-thio-D-ribulose 1-phosphate (R04420, EC 5.3.1.23). Catalysed by methylthioribose-1-phosphate isomerase: mtnA (OCC_04058).
  L-2-Aminoadipate <=> 2-Oxoadipate. L-2-Aminoadipate + 2-Oxoglutarate <=> 2-Oxoadipate + L-Glutamate (R01939, EC 2.6.1.39). Catalysed by 2-aminoadipate transaminase: OCC_02240, OCC_04335.
  3-(Imidazol-4-yl)-2-oxopropyl phosphate <=> L-Histidinol phosphate. L-Histidinol phosphate + 2-Oxoglutarate <=> 3-(Imidazol-4-yl)-2-oxopropyl phosphate + L-Glutamate (R03243, EC 2.6.1.9). Catalysed by histidinol-phosphate aminotransferase: OCC_11814, OCC_11984.
  Glycine <=> L-Serine. 5,10-Methylenetetrahydrofolate + Glycine + H2O <=> Tetrahydrofolate + L-Serine (R00945, EC 2.1.2.1). Catalysed by glycine hydroxymethyltransferase: OCC_04650.
  Hydroxypyruvate <=> D-Glycerate. D-Glycerate + NAD+ <=> Hydroxypyruvate + NADH + H+ (R01388, EC 1.1.1.26). Catalysed by glyoxylate reductase: OCC_02245, OCC_08355.
  D-Glycerate <=> 2-Phospho-D-glycerate. D-Glycerate + ATP <=> 2-Phospho-D-glycerate + ADP (R08572, EC 2.7.1.165). Catalysed by glycerate 2-kinase: OCC_03432.
  alpha-D-Glucose 6-phosphate <=> beta-D-Glucose 6-phosphate (R02739, EC 5.3.1.9). Catalysed by glucose-6-phosphate isomerase, archaeal: OCC_02282.
  L-Glutamate <=> L-Glutamyl-tRNA(Glu). tRNA(Glu) + L-Glutamate + ATP <=> L-Glutamyl-tRNA(Glu) + Diphosphate + AMP (R05578, EC 6.1.1.17). Catalysed by glutamyl-tRNA synthetase: gltX (OCC_05174).
  2-Phosphoglycolate <=> Glycolate. 2-Phosphoglycolate + H2O <=> Glycolate + Orthophosphate (R01334, EC 3.1.3.18). Catalysed by phosphoglycolate phosphatase: OCC_09988; phosphoglycolate phosphatase: OCC_10734.
  Glyoxylate + L-Glutamate <=> 2-Oxoglutarate + Glycine. Glycine + 2-Oxoglutarate <=> Glyoxylate + L-Glutamate (R00372, EC 2.6.1.-). Catalysed by 2-aminoadipate transaminase: OCC_02240, OCC_04335; glyoxylate aminotransferase: OCC_03788.
  Glyoxylate <=> Glycine. L-Alanine + Glyoxylate <=> Pyruvate + Glycine (R00369, EC 2.6.1.-). Catalysed by 2-aminoadipate transaminase: OCC_02240, OCC_04335; glyoxylate aminotransferase: OCC_03788.
  3-Ketoglutaryl-[acp] methyl ester <=> 3-Hydroxyglutaryl-[acp] methyl ester. 3-Ketoglutaryl-[acp] methyl ester + NADPH + H+ <=> 3-Hydroxyglutaryl-[acp] methyl ester + NADP+ (R10116, EC 1.1.1.100). Catalysed by 3-oxoacyl-[acyl-carrier protein] reductase: OCC_02667, OCC_10905.
  3-Ketopimeloyl-[acp] methyl ester <=> 3-Hydroxypimeloyl-[acp] methyl ester. 3-Ketopimeloyl-[acp] methyl ester + NADPH + H+ <=> 3-Hydroxypimeloyl-[acp] methyl ester + NADP+ (R10120, EC 1.1.1.100). Catalysed by 3-oxoacyl-[acyl-carrier protein] reductase: OCC_02667, OCC_10905.
  Adenylyl-[sulfur-carrier protein] <=> Thiocarboxy-[sulfur-carrier protein]. [Enzyme]-S-sulfanylcysteine + Adenylyl-[sulfur-carrier protein] + Reduced acceptor <=> AMP + Thiocarboxy-[sulfur-carrier protein] + [Enzyme]-cysteine + Acceptor (R07461, EC 2.8.1.4). Catalysed by tRNA uracil 4-sulfurtransferase: OCC_03587, OCC_03597, OCC_13261.
  4-Hydroxy-3-polyprenylbenzoate <=> 2-Polyprenylphenol. 2-Polyprenylphenol + CO2 <=> 4-Hydroxy-3-polyprenylbenzoate (R04985, EC 4.1.1.98). Catalysed by flavin prenyltransferase: OCC_07821.
  L-Aspartate 4-semialdehyde <=> (2S,4S)-4-Hydroxy-2,3,4,5-tetrahydrodipicolinate. L-Aspartate 4-semialdehyde + Pyruvate <=> (2S,4S)-4-Hydroxy-2,3,4,5-tetrahydrodipicolinate + H2O (R10147, EC 4.3.3.7). Catalysed by 4-hydroxy-tetrahydrodipicolinate synthase: OCC_01699, OCC_03803.
  N-Succinyl-LL-2,6-diaminoheptanedioate <=> LL-2,6-Diaminoheptanedioate. N-Succinyl-LL-2,6-diaminoheptanedioate + H2O <=> Succinate + LL-2,6-Diaminoheptanedioate (R02734, EC 3.5.1.18). Catalysed by succinyl-diaminopimelate desuccinylase: OCC_02342, OCC_11397.
  Oxaloacetate <=> L-Aspartate. L-Aspartate + 2-Oxoglutarate <=> Oxaloacetate + L-Glutamate (R00355, EC 2.6.1.1). Catalysed by aspartate aminotransferase: OCC_05516, OCC_08839.
  Pyruvate <=> L-Alanine. L-Alanine + 2-Oxoglutarate <=> Pyruvate + L-Glutamate (R00258, EC 2.6.1.2). Catalysed by alanine-synthesizing transaminase: OCC_03788.
  Coenzyme M 7-mercaptoheptanoylthreonine-phosphate heterodisulfide <=> Coenzyme B + Coenzyme M. Coenzyme B + Coenzyme M + 2 Reduced ferredoxin + 2 CO2 + 2 H+ <=> Coenzyme M 7-mercaptoheptanoylthreonine-phosphate heterodisulfide + 2 Oxidized ferredoxin + 2 Formate (R11944, EC 1.8.98.6). Catalysed by formate dehydrogenase (coenzyme F420) alpha subunit: OCC_12236.
  N-Acetyl-L-citrulline <=> L-Citrulline. N-Acetyl-L-citrulline + H2O <=> Acetate + L-Citrulline (R09107, EC 3.5.1.16). Catalysed by acetylornithine deacetylase: OCC_04043.
  Indoleglycerol phosphate <=> Indole. Indoleglycerol phosphate <=> Indole + D-Glyceraldehyde 3-phosphate (R02340, EC 4.2.1.20). Catalysed by tryptophan synthase alpha chain: OCC_05501; tryptophan synthase beta chain: OCC_05496; tryptophan synthase beta chain: OCC_03392.
  7,8-Dihydroneopterin 3'-triphosphate <=> 6-Carboxy-5,6,7,8-tetrahydropterin. 7,8-Dihydroneopterin 3'-triphosphate + H2O <=> 6-Carboxy-5,6,7,8-tetrahydropterin + Acetaldehyde + Triphosphate (R09959, EC 4.1.2.50). Catalysed by 6-pyruvoyltetrahydropterin/6-carboxytetrahydropterin synthase: OCC_04832.
  6-Carboxy-5,6,7,8-tetrahydropterin <=> 7-Carboxy-7-carbaguanine. 6-Carboxy-5,6,7,8-tetrahydropterin <=> 7-Carboxy-7-carbaguanine + Ammonia (R10002, EC 4.3.99.3). Catalysed by 7-carboxy-7-deazaguanine synthase: OCC_02069, OCC_13400.
  7-Carboxy-7-carbaguanine <=> 7-Cyano-7-carbaguanine. 2 ATP + Ammonia + 7-Carboxy-7-carbaguanine <=> 2 AMP + 2 Diphosphate + 7-Cyano-7-carbaguanine (R09978, EC 6.3.4.20). Catalysed by 7-cyano-7-deazaguanine synthase: OCC_00557.
  2-Dehydro-3-deoxy-D-gluconate <=> 2-Dehydro-3-deoxy-6-phospho-D-gluconate. ATP + 2-Dehydro-3-deoxy-D-gluconate <=> ADP + 2-Dehydro-3-deoxy-6-phospho-D-gluconate (R01541, EC 2.7.1.178, 2.7.1.45). Catalysed by 2-dehydro-3-deoxygluconokinase: OCC_03492.
  D-Glyceraldehyde 3-phosphate <=> 3-Phospho-D-glycerate. D-Glyceraldehyde 3-phosphate + NADP+ + H2O <=> 3-Phospho-D-glycerate + NADPH + H+ (R01058, EC 1.2.1.90). Catalysed by glyceraldehyde-3-phosphate dehydrogenase [NAD(P)+]: OCC_12546.
  D-Glyceraldehyde 3-phosphate <=> 3-Phospho-D-glycerate. D-Glyceraldehyde 3-phosphate + NAD+ + H2O <=> 3-Phospho-D-glycerate + NADH + H+ (R10860, EC 1.2.1.90). Catalysed by glyceraldehyde-3-phosphate dehydrogenase [NAD(P)+]: OCC_12546.
  IMP <=> Inosine. IMP + H2O <=> Inosine + Orthophosphate (R01126, EC 3.1.3.5). Catalysed by 5'/3'-nucleotidase: OCC_04148.
  AMP <=> Adenosine. AMP + H2O <=> Adenosine + Orthophosphate (R00183, EC 3.1.3.5). Catalysed by 5'/3'-nucleotidase: OCC_04148.
  Thiamin monophosphate <=> Thiamine. Thiamin monophosphate + H2O <=> Thiamine + Orthophosphate (R02135, EC 3.1.3.1). Catalysed by alkaline phosphatase: OCC_10604.
  Maleic acid <=> Fumarate (R01087, EC 5.2.1.1). Catalysed by maleate isomerase: OCC_01039.
  L-Threonine <=> 2-Oxobutanoate. L-Threonine <=> 2-Oxobutanoate + Ammonia (R00996, EC 4.3.1.19). Catalysed by threonine dehydratase: OCC_10960.
  L-Cystathionine <=> L-Cysteine. L-Cystathionine + H2O <=> L-Cysteine + Ammonia + 2-Oxobutanoate (R01001, EC 4.4.1.1). Catalysed by cystathionine gamma-lyase: OCC_05686.
  7,8-Dihydroneopterin 3'-triphosphate <=> 6-Pyruvoyltetrahydropterin. 7,8-Dihydroneopterin 3'-triphosphate <=> 6-Pyruvoyltetrahydropterin + Triphosphate (R04286, EC 4.2.3.12). Catalysed by 6-pyruvoyltetrahydropterin/6-carboxytetrahydropterin synthase: OCC_04832.
  L-Tyrosine <=> Tyramine. L-Tyrosine <=> Tyramine + CO2 (R00736, EC 4.1.1.25). Catalysed by tyrosine decarboxylase / aspartate 1-decarboxylase: OCC_10103.
  Ammonia <=> L-Glutamine. ATP + L-Glutamate + Ammonia <=> ADP + Orthophosphate + L-Glutamine (R00253, EC 6.3.1.2). Catalysed by glutamine synthetase: OCC_12941.
  Carbamoyl phosphate <=> L-Citrulline. Carbamoyl phosphate + L-Ornithine <=> Orthophosphate + L-Citrulline (R01398, EC 2.1.3.3). Catalysed by ornithine carbamoyltransferase: OCC_12024.
  N-Acetylornithine <=> L-Ornithine. N-Acetylornithine + H2O <=> Acetate + L-Ornithine (R00669, EC 3.5.1.16). Catalysed by acetylornithine deacetylase: OCC_04043.
  D-Glyceraldehyde <=> D-Glycerate. D-Glyceraldehyde + H2O + Oxidized ferredoxin <=> D-Glycerate + H+ + Reduced ferredoxin (R08571, EC 1.2.7.5). Catalysed by aldehyde:ferredoxin oxidoreductase: OCC_05029, OCC_08390.
  L-Tyrosine <=> 3-(4-Hydroxyphenyl)pyruvate. L-Tyrosine + 2-Oxoglutarate <=> 3-(4-Hydroxyphenyl)pyruvate + L-Glutamate (R00734, EC 2.6.1.1, 2.6.1.9). Catalysed by aspartate aminotransferase: OCC_05516, OCC_08839; histidinol-phosphate aminotransferase: OCC_11814, OCC_11984.
  L-Aspartate <=> beta-Alanine. L-Aspartate <=> beta-Alanine + CO2 (R00489, EC 4.1.1.11). Catalysed by tyrosine decarboxylase / aspartate 1-decarboxylase: OCC_10103.
  Dephospho-CoA <=> CoA. ATP + Dephospho-CoA <=> ADP + CoA (R00130, EC 2.7.1.24). Catalysed by dephospho-CoA kinase: OCC_11272.
  L-Serine <=> Pyruvate. L-Serine <=> Pyruvate + Ammonia (R00220, EC 4.3.1.19). Catalysed by threonine dehydratase: OCC_10960.
  D-Glucose 1-phosphate <=> dTDP-glucose. dTTP + D-Glucose 1-phosphate <=> Diphosphate + dTDP-glucose (R02328, EC 2.7.7.24). Catalysed by glucose-1-phosphate thymidylyltransferase: OCC_01464; UDP-N-acetylglucosamine diphosphorylase / glucose-1-phosphate thymidylyltransferase / UDP-N-acetylgalactosamine diphosphorylase / glucosamine-1-phosphate N-acetyltransferase / galactosamine-1-phosphate N-acetyltransferase: OCC_08739.
  UDP-2-acetamido-3-amino-2,3-dideoxy-alpha-D-glucuronate <=> UDP-2,3-diacetamido-2,3-dideoxy-alpha-D-glucuronate. Acetyl-CoA + UDP-2-acetamido-3-amino-2,3-dideoxy-alpha-D-glucuronate <=> CoA + UDP-2,3-diacetamido-2,3-dideoxy-alpha-D-glucuronate (R10100, EC 2.3.1.201). Catalysed by UDP-2-acetamido-3-amino-2,3-dideoxy-glucuronate N-acetyltransferase: OCC_01404.
  1D-myo-Inositol 3-phosphate <=> myo-Inositol. 1D-myo-Inositol 3-phosphate + H2O <=> myo-Inositol + Orthophosphate (R01187, EC 3.1.3.25). Catalysed by myo-inositol-1(or 4)-monophosphatase: OCC_04927.
  3'-Phosphoadenylyl sulfate <=> Sulfite. Thioredoxin + 3'-Phosphoadenylyl sulfate <=> Thioredoxin disulfide + Sulfite + Adenosine 3',5'-bisphosphate (R02021, EC 1.8.4.8). Catalysed by phosphoadenosine phosphosulfate reductase: OCC_07561.
  UDP-alpha-D-galactose <=> UDP-glucose. UDP-glucose <=> UDP-alpha-D-galactose (R00291, EC 5.1.3.2). Catalysed by UDP-glucose 4-epimerase: OCC_01469.
  GMP <=> Guanosine. GMP + H2O <=> Guanosine + Orthophosphate (R01227, EC 3.1.3.5). Catalysed by 5'/3'-nucleotidase: OCC_04148.
  Chorismate <=> Prephenate (R01715, EC 5.4.99.5). Catalysed by chorismate mutase: OCC_05521.
  Phenylpyruvate <=> L-Phenylalanine. L-Phenylalanine + 2-Oxoglutarate <=> Phenylpyruvate + L-Glutamate (R00694, EC 2.6.1.1, 2.6.1.9). Catalysed by aspartate aminotransferase: OCC_05516, OCC_08839; histidinol-phosphate aminotransferase: OCC_11814, OCC_11984.
  4-Aminobutanoate <=> Succinate semialdehyde. 4-Aminobutanoate + 2-Oxoglutarate <=> Succinate semialdehyde + L-Glutamate (R01648, EC 2.6.1.19). Catalysed by 4-aminobutyrate aminotransferase: OCC_00582, OCC_08410, OCC_10945.
  alpha-D-Glucose 6-phosphate <=> D-Glucose 1-phosphate. D-Glucose 1-phosphate <=> alpha-D-Glucose 6-phosphate (R00959, EC 5.4.2.2). Catalysed by phosphomannomutase / phosphoglucomutase: OCC_09676.
  12,18-Didecarboxysiroheme <=> Fe-coproporphyrin III (R12001). Catalysed by Fe-coproporphyrin III synthase: OCC_09441.
  L-Ornithine <=> D-Ornithine (R00672, EC 5.1.1.12). Catalysed by ornithine racemase: OCC_11904.
  Ubiquinone + NADH + H+ => Ubiquinol + NAD+. Ubiquinone + NADH + H+ + 4 H+ <=> Ubiquinol + NAD+ + 4 H+ (R11945, EC 7.1.1.2). Catalysed by NADH-quinone oxidoreductase subunit B: OCC_05344; NADH-quinone oxidoreductase subunit C: OCC_05349; NADH-quinone oxidoreductase subunit D: OCC_05354; NADH-quinone oxidoreductase subunit E: OCC_03047; NADH-quinone oxidoreductase subunit F: OCC_03037; NADH-quinone oxidoreductase subunit H: OCC_05339; NADH-quinone oxidoreductase subunit I: OCC_05359; NADH-quinone oxidoreductase subunit M: OCC_05334.
  D-Ribose 5-phosphate <=> 5-Phospho-alpha-D-ribose 1-diphosphate. ATP + D-Ribose 5-phosphate <=> AMP + 5-Phospho-alpha-D-ribose 1-diphosphate (R01049, EC 2.7.6.1). Catalysed by ribose-phosphate pyrophosphokinase: OCC_06921.
  ADP + Orthophosphate <=> ATP + H2O. ATP + H2O <=> ADP + Orthophosphate (R00086, EC 3.6.1.15). Catalysed by nucleoside-triphosphatase: OCC_04068.
